Cardiolipin Biosynthesis CL(18:1(9Z)/18:0/22:5(4Z,7Z,10Z,13Z,16Z)/22:6(4Z,7Z,10Z,13Z,16Z,19Z)) (SMP0291993)

Organism: Mus musculus
Category: Metabolite Pathway / Metabolic

Reactions among these elements
1. Dihydroxyacetone phosphate + NADH => Glycerol 3-phosphate + NAD; catalyst: Glycerol-3-phosphate dehydrogenase [NAD(+)], cytoplasmic (Gpd1)
2. Oleoyl-CoA + Glycerol 3-phosphate => Coenzyme A + LysoPA(18:1(9Z)/0:0); catalyst: Glycerol-3-phosphate acyltransferase (Gpam), glycerol-3-phosphate acyltransferase
3. LysoPA(18:1(9Z)/0:0) + Stearoyl-CoA => PA(18:1(9Z)/18:0) + Coenzyme A; catalyst: 1-Acyl-sn-glycerol-3-phosphate acyltransferase epsilon (Agpat5)
4. Cytidine triphosphate + PA(18:1(9Z)/18:0) => Pyrophosphate + CDP-DG(18:1(9Z)/18:0); catalyst: Phosphatidate cytidylyltransferase 2 (Cds2)
5. CDP-DG(18:1(9Z)/18:0) + Glycerol 3-phosphate => PGP(18:1(9Z)/18:0) + Cytidine monophosphate; catalyst: CDP-diacylglycerol--glycerol-3-phosphate 3-phosphatidyltransferase, mitochondrial (Pgs1)

Proteins
Glycerol-3-phosphate dehydrogenase [NAD(+)], cytoplasmic (Gpd1, P13707); Glycerol-3-phosphate dehydrogenase [NAD(+)], cytoplasmic (Gpd1, Q5DTS5); 1-Acyl-sn-glycerol-3-phosphate acyltransferase epsilon (Agpat5, Q9D1E8); 1-acyl-sn-glycerol-3-phosphate acyltransferase epsilon (Agpat5, Q8CGN6); Phosphatidate cytidylyltransferase 2 (Cds2, Q99L43); Phosphatidate cytidylyltransferase 2 (Cds2, Q6NSU1); CDP-diacylglycerol--glycerol-3-phosphate 3-phosphatidyltransferase, mitochondrial (Pgs1, Q8BHF7); CDP-diacylglycerol--glycerol-3-phosphate 3-phosphatidyltransferase, mitochondrial (Pgs1, Q8R4R7); Phosphatidylglycerophosphatase and protein-tyrosine phosphatase 1 (Ptpmt1, Q66GT5); Phosphatidylglycerophosphatase and protein-tyrosine phosphatase 1 (Ptpmt1, Q9D622); Glycerol-3-phosphate acyltransferase; Cardiolipin synthase

Genes in the diagram
Gpam, Crls1

Metabolites
CDP-DG(18:1(9Z)/18:0); CDP-DG(22:5(4Z,7Z,10Z,13Z,16Z)/22:6(4Z,7Z,10Z,13Z,16Z,19Z)); Coenzyme A; Cytidine monophosphate; Cytidine triphosphate; Dihydroxyacetone phosphate; Glycerol 3-phosphate; Hydrogen Ion; LysoPA(18:1(9Z)/0:0); NAD; NADH; Oleoyl-CoA; PA(18:1(9Z)/18:0); PG(16:0/16:0); PGP(18:1(9Z)/18:0); Phosphate; Pyrophosphate; Stearoyl-CoA; Water

Description
Cardiolipin (CL) is an important component of the inner mitochondrial membrane where it constitutes about 20% of the total lipid composition. It is essential for the optimal function of numerous enzymes that are involved in mitochondrial energy metabolism (Wikipedia). Cardiolipin biosynthesis occurs mainly in the mitochondria, but there also exists an alternative synthesis route for CDP-diacylglycerol that takes place in the endoplasmic reticulum. This second route may supplement this pathway. All membrane-localized enzymes are coloured dark green in the image. First, dihydroxyacetone phosphate (or glycerone phosphate) from glycolysis is used by the cytosolic enzyme glycerol-3-phosphate dehydrogenase [NAD(+)] to synthesize sn-glycerol 3-phosphate. Second, the mitochondrial outer membrane enzyme glycerol-3-phosphate acyltransferase esterifies an acyl-group to the sn-1 position of sn-glycerol 3-phosphate to form 1-acyl-sn-glycerol 3-phosphate (lysophosphatidic acid or LPA). Third, the enzyme 1-acyl-sn-glycerol-3-phosphate acyltransferase converts LPA into phosphatidic acid (PA or 1,2-diacyl-sn-glycerol 3-phosphate) by esterifying an acyl-group to the sn-2 position of the glycerol backbone. PA is then transferred to the inner mitochondrial membrane to continue cardiolipin synthesis. Fourth, magnesium-dependent phosphatidate cytidylyltransferase catalyzes the conversion of PA into CDP-diacylglycerol. Fifth, CDP-diacylglycerol--glycerol-3-phosphate 3-phosphatidyltransferase synthesizes phosphatidylglycerophosphate (PGP). Sixth, phosphatidylglycerophosphatase and protein-tyrosine phosphatase dephosphorylates PGP to form phosphatidylglycerol (PG). Last, cardiolipin synthase catalyzes the synthesis of cardiolipin by transferring a phosphatidyl group from a second CDP-diacylglycerol to PG. It requires a divalent metal cation cofactor.

References
PMID 3027100, PMID 3755721, PMID 3015943, PMID 1721057, PMID 16682971, PMID 16141072